One subsystem of MegaModel for ASV00007 from 2 GCFs (ModelSEED/ProjectNotebooks), a genome-scale metabolic model of an organism or community that the file does not name: 3 reactions and 5 genes.
The model file names no subsystems; reactions are grouped by the subsystem or pathway that their identifiers have in BiGG, VMH, KEGG or MetaCyc, so a group may be only a fragment of its pathway.

1. Hexadecanoyl(palmitoyl)-glycerol-3-phosphate O-acyltransferase
   Glycerol 3-phosphate + fa6coa,Iso-C16:0 CoA Isohexadecanoyl-CoA <=> 1-hexadecanoyl-sn-glycerol 3-phosphate + Coenzyme A  (cytosol)
   Genes: Akkermansia_muciniphila_YL44__.RAST.CDS.1907 and Akkermansia_muciniphila_YL44__.RAST.CDS.2578
   MetaNetX MNXR80496

2. Peptidoglycan subunit synthesis
   Peptidoglycan polymer (n-1 subunits) + Undecaprenyl-diphospho-N-acetylmuramoyl-(N-acetylglucosamine)-L-ala-D-glu-meso-2,6-diaminopimeloyl-D-ala-D-ala + proton => Peptidoglycan polymer (n subunits) + Undecaprenyl diphosphate + Carbon dioxide  (cytosol)
   Genes: Akkermansia_muciniphila_YL44__.RAST.CDS.441 or Akkermansia_muciniphila_YL44__.RAST.CDS.1800 or Akkermansia_muciniphila_YL44__.RAST.CDS.1478
   MetaNetX MNXR67415

3. Tetradecanoyl-CoA(myristoyl)-glycerol-3-phosphate O-acyltransferase
   Glycerol 3-phosphate + Tetradecanoyl-CoA (n-C14:0CoA) <=> 1-tetradecanoyl-sn-glycerol 3-phosphate + Coenzyme A  (cytosol)
   Genes: Akkermansia_muciniphila_YL44__.RAST.CDS.1907 and Akkermansia_muciniphila_YL44__.RAST.CDS.2578
   MetaNetX MNXR28660

Genes: Akkermansia_muciniphila_YL44__.RAST.CDS.1907, Akkermansia_muciniphila_YL44__.RAST.CDS.2578, Akkermansia_muciniphila_YL44__.RAST.CDS.441, Akkermansia_muciniphila_YL44__.RAST.CDS.1800, Akkermansia_muciniphila_YL44__.RAST.CDS.1478

Subsystem: Cell wall biosynthesis